Path2Models BMID000000140455: Insect hormone biosynthesis
Organism: Intrasporangium calvum (strain ATCC 23552 / DSM 43043 / JCM 3097 / NBRC 12989 / 7 KIP)
1 reaction.
The model assigns no subsystems; reactions are grouped by the KEGG pathway of their KEGG reaction, so a group may be only a fragment of its pathway. Arrows are two-way because the pipeline did not curate directions.

1. 2-trans,6-trans-farnesol:NADP+ 1-oxidoreductase (MNXR7098_i), EC 1.1.1.216
   H(+) + (2E,6E)-farnesal + NADPH <-> (2E,6E)-farnesol + NADP(+)  (intracellular)